One subsystem of 1262741.0 (lanl/friendlyNets), a genome-scale metabolic model of Bacteroides sp. CAG:530: 4 reactions and 2 genes.
The model file names no subsystems; reactions are grouped by the subsystem or pathway that their identifiers have in BiGG, VMH, KEGG or MetaCyc, so a group may be only a fragment of its pathway.

reaction | equation | compartment | EC | gene rule | PMID
sn-Glycero-3-phosphocholine glycerophosphohydrolase | Glycerophosphocholine + H2O => Choline + H+ + Glycerol-3-phosphate | cytosol | 3.1.4.2, 3.1.4.46 | CDA75382.1 | -
sn-Glycerol-3-phosphate:NADP+ 2-oxidoreductase | NADP + Glycerol-3-phosphate <=> NADPH + H+ + Glycerone-phosphate | cytosol | 1.1.1.94 | CDA76306.1 | -
sn-Glycerol-3-phosphate:NAD+ 2-oxidoreductase | NAD + Glycerol-3-phosphate <=> NADH + H+ + Glycerone-phosphate | cytosol | 1.1.1.8, 1.1.1.94 | CDA76306.1 | -
sn-Glycero-3-phosphoethanolamine glycerophosphohydrolase | Glycerophosphoethanolamine + H2O => Aminoethanol + H+ + Glycerol-3-phosphate | cytosol | 3.1.4.2, 3.1.4.46 | CDA75382.1 | -

Subsystem: Glycerophospholipid metabolism